Glycerophospholipid metabolism in an organism or community that the file does not name
Subsystem of bin35.fa_assembly.RAST.mdl (vicru93/Community-scale-metabolic-modelling-in-AD), a genome-scale metabolic model of an organism or community that the file does not name. It holds 32 reactions and 15 genes.
The model file names no subsystems; reactions are grouped by the subsystem or pathway that their identifiers have in BiGG, VMH, KEGG or MetaCyc, so a group may be only a fragment of its pathway.

reaction | equation | compartment | EC | gene rule | PMID
1-tetradecanoyl-sn-glycerol 3-phosphate O-acyltransferase (n-C14:0) | H+ + Myristoyl-ACP + 1-tetradecanoyl-sn-glycerol 3-phosphate → ACP + 1,2-ditetradecanoyl-sn-glycerol 3-phosphate | cytosol | 2.3.1.51 | bin35.fa_assembly.RAST.CDS.1820 and bin35.fa_assembly.RAST.CDS.1820_mRNA | -
CDP-diacylglycerol synthetase (n-C14:0) | CTP + 1,2-ditetradecanoyl-sn-glycerol 3-phosphate → PPi + H+ + CDP-1,2-ditetradecanoylglycerol | cytosol | 2.7.7.41 | bin35.fa_assembly.RAST.CDS.1987 and bin35.fa_assembly.RAST.CDS.1987_mRNA | -
diacylglycerol kinase (n-C14:1) | ATP + 1,2-Diacyl-sn-glycerol ditetradec-7-enoyl → ADP + 1,2-ditetradec-7-enoyl-sn-glycerol 3-phosphate | cytosol | 2.7.1.107 | bin35.fa_assembly.RAST.CDS.928_mRNA and bin35.fa_assembly.RAST.CDS.928 | -
CDP-diacylglycerol synthetase (n-C14:1) | CTP + 1,2-ditetradec-7-enoyl-sn-glycerol 3-phosphate → PPi + H+ + CDP-1,2-ditetradec-7-enoylglycerol | cytosol | 2.7.7.41 | bin35.fa_assembly.RAST.CDS.1987 and bin35.fa_assembly.RAST.CDS.1987_mRNA | -
Glycerophosphodiester phosphodiesterase (Glycerophosphoglycerol) | H2O + Glycerophosphoglycerol → H+ + Glycerol-3-phosphate + Glycerol | cytosol | 3.1.4.46 | bin35.fa_assembly.RAST.CDS.363_mRNA and bin35.fa_assembly.RAST.CDS.363 | -
sn-Glycerol-3-phosphate:NADP+ 2-oxidoreductase | NADP + Glycerol-3-phosphate ⇌ NADPH + H+ + Glycerone-phosphate | cytosol | 1.1.1.94 | bin35.fa_assembly.RAST.CDS.2034 and bin35.fa_assembly.RAST.CDS.2034_mRNA | -
sn-Glycerol-3-phosphate:NAD+ 2-oxidoreductase | NAD + Glycerol-3-phosphate ⇌ NADH + H+ + Glycerone-phosphate | cytosol | 1.1.1.94, 1.1.1.8 | bin35.fa_assembly.RAST.CDS.2034 and bin35.fa_assembly.RAST.CDS.2034_mRNA | -
glycerol-3-phosphate acyltransferase (C12:0) | Glycerol-3-phosphate + Dodecanoyl-ACP → ACP + 1-dodecanoyl-sn-glycerol 3-phosphate | cytosol | 2.3.1.15 | bin35.fa_assembly.RAST.CDS.1911_mRNA and bin35.fa_assembly.RAST.CDS.1911 | -
Glycerophosphodiester phosphodiesterase (Glycerophosphoserine) | H2O + Glycerophosphoserine ⇌ L-Serine + H+ + Glycerol-3-phosphate | cytosol | 3.1.4.46 | bin35.fa_assembly.RAST.CDS.363_mRNA and bin35.fa_assembly.RAST.CDS.363 | -
Phosphatidylserine syntase (n-C18:0) | L-Serine + CDP-1,2-dioctadecanoylglycerol → CMP + 2 H+ + phosphatidylserine dioctadecanoyl | cytosol | 2.7.8.8 | - | -
Phosphatidylserine decarboxylase (n-C18:0) | phosphatidylserine dioctadecanoyl + 2 H+ → CO2 + phosphatidylethanolamine dioctadecanoyl | cytosol | 4.1.1.65 | - | -
glycerol-3-phosphate acyltransferase (C14:1) | 2 H+ + Glycerol-3-phosphate + Tetradecenoyl-ACP → ACP + 1-tetradec-7-enoyl-sn-glycerol 3-phosphate | cytosol | 2.3.1.15 | bin35.fa_assembly.RAST.CDS.1911_mRNA and bin35.fa_assembly.RAST.CDS.1911 | -
glycerol-3-phosphate acyltransferase (C16:0) | 2 H+ + Glycerol-3-phosphate + Palmitoyl-ACP → ACP + 1-hexadecanoyl-sn-glycerol 3-phosphate | cytosol | 2.3.1.15 | bin35.fa_assembly.RAST.CDS.1911_mRNA and bin35.fa_assembly.RAST.CDS.1911 | -
Phosphatidylglycerol synthase (n-C18:0) | Glycerol-3-phosphate + CDP-1,2-dioctadecanoylglycerol → CMP + Phosphatidylglycerophosphate dioctadecanoyl | cytosol | 2.7.8.5 | - | -
phosphatidylglycerol phosphate phosphatase (n-C18:0) | Phosphatidylglycerophosphate dioctadecanoyl + H2O → Phosphate + H+ + Phosphatidylglycerol dioctadecanoyl | cytosol | 3.1.3.27 | - | -
sn-Glycero-3-phosphocholine glycerophosphohydrolase | H2O + Glycerophosphocholine → H+ + Glycerol-3-phosphate + Choline | cytosol | 3.1.4.2, 3.1.4.46 | bin35.fa_assembly.RAST.CDS.363_mRNA and bin35.fa_assembly.RAST.CDS.363 | -
diacylglycerol kinase (n-C18:1) | ATP + 1,2-Diacyl-sn-glycerol dioctadec-11-enoyl ⇌ ADP + 1,2-dioctadec-11-enoyl-sn-glycerol 3-phosphate | cytosol | 2.7.1.107 | bin35.fa_assembly.RAST.CDS.928_mRNA and bin35.fa_assembly.RAST.CDS.928 | -
CDP-diacylglycerol synthetase (n-C18:1) | CTP + 1,2-dioctadec-11-enoyl-sn-glycerol 3-phosphate → PPi + H+ + CDP-1,2-dioctadec-11-enoylglycerol | cytosol | 2.7.7.41 | bin35.fa_assembly.RAST.CDS.1987 and bin35.fa_assembly.RAST.CDS.1987_mRNA | -
diacylglycerol kinase (n-C16:0) | ATP + 1,2-Diacyl-sn-glycerol dihexadecanoyl → ADP + 1,2-dihexadecanoyl-sn-glycerol 3-phosphate | cytosol | 2.7.1.107 | bin35.fa_assembly.RAST.CDS.928_mRNA and bin35.fa_assembly.RAST.CDS.928 | -
CDP-diacylglycerol synthetase (n-C16:0) | CTP + 1,2-dihexadecanoyl-sn-glycerol 3-phosphate → PPi + H+ + CDP-1,2-dihexadecanoylglycerol | cytosol | 2.7.7.41 | bin35.fa_assembly.RAST.CDS.1987 and bin35.fa_assembly.RAST.CDS.1987_mRNA | -
apolipoprotein N-acyltransferase (phosphatidylethanolamine, periplasm) | applipoprotein + phosphatidylethanolamine dihexadecanoyl ⇌ H+ + Lipoprotein + 2-Acyl-sn-glycero-3-phosphoethanolamine (n-C16:0) | cytosol | - | bin35.fa_assembly.RAST.CDS.224 or bin35.fa_assembly.RAST.CDS.224 | -
apolipoprotein N-acyltransferase (phosphatidylglycerol, periplasm) | applipoprotein + Phosphatidylglycerol dihexadecanoyl ⇌ H+ + Lipoprotein + 2-Acyl-sn-glycero-3-phosphoglycerol hexadecanoyl | cytosol | - | bin35.fa_assembly.RAST.CDS.224 or bin35.fa_assembly.RAST.CDS.224 | -
diacylglycerol kinase (n-C18:0) | ATP + 1,2-Diacyl-sn-glycerol dioctadecanoyl → ADP + 1,2-dioctadecanoyl-sn-glycerol 3-phosphate | cytosol | 2.7.1.107 | bin35.fa_assembly.RAST.CDS.928_mRNA and bin35.fa_assembly.RAST.CDS.928 | -
CDP-diacylglycerol synthetase (n-C18:0) | CTP + 1,2-dioctadecanoyl-sn-glycerol 3-phosphate → PPi + H+ + CDP-1,2-dioctadecanoylglycerol | cytosol | 2.7.7.41 | bin35.fa_assembly.RAST.CDS.1987 and bin35.fa_assembly.RAST.CDS.1987_mRNA | -
1-octadec-7-enoyl-sn-glycerol 3-phosphate O-acyltransferase (n-C18:1) | H+ + Octadecenoyl-ACP + 1-octadec-11-enoyl-sn-glycerol 3-phosphate → ACP + 1,2-dioctadec-11-enoyl-sn-glycerol 3-phosphate | cytosol | 2.3.1.51 | bin35.fa_assembly.RAST.CDS.1820 and bin35.fa_assembly.RAST.CDS.1820_mRNA | -
sn-Glycero-3-phosphoethanolamine glycerophosphohydrolase | H2O + Glycerophosphoethanolamine → H+ + Glycerol-3-phosphate + Aminoethanol | cytosol | 3.1.4.2, 3.1.4.46 | bin35.fa_assembly.RAST.CDS.363_mRNA and bin35.fa_assembly.RAST.CDS.363 | -
diacylglycerol kinase (n-C12:0) | ATP + 1,2-Diacyl-sn-glycerol didodecanoyl → ADP + 1,2-didodecanoyl-sn-glycerol 3-phosphate | cytosol | 2.7.1.107 | bin35.fa_assembly.RAST.CDS.928_mRNA and bin35.fa_assembly.RAST.CDS.928 | -
CDP-diacylglycerol synthetase (n-C12:0) | CTP + 1,2-didodecanoyl-sn-glycerol 3-phosphate → PPi + H+ + CDP-1,2-didodecanoylglycerol | cytosol | 2.7.7.41 | bin35.fa_assembly.RAST.CDS.1987 and bin35.fa_assembly.RAST.CDS.1987_mRNA | -
diacylglycerol kinase (n-C14:0) | ATP + 1,2-Diacyl-sn-glycerol ditetradecanoyl → ADP + 1,2-ditetradecanoyl-sn-glycerol 3-phosphate | cytosol | 2.7.1.107 | bin35.fa_assembly.RAST.CDS.928_mRNA and bin35.fa_assembly.RAST.CDS.928 | -
aldose reductase (acetol) | NADH + H+ + Acetol ⇌ NAD + (R)-1,2-Propanediol | cytosol | - | bin35.fa_assembly.RAST.CDS.408_mRNA and bin35.fa_assembly.RAST.CDS.408 | -
diacylglycerol kinase (n-C16:1) | ATP + 1,2-Diacyl-sn-glycerol dihexadec-9-enoyl → ADP + 1,2-dihexadec-9-enoyl-sn-glycerol 3-phosphate | cytosol | 2.7.1.107 | bin35.fa_assembly.RAST.CDS.928_mRNA and bin35.fa_assembly.RAST.CDS.928 | -
CDP-diacylglycerol synthetase (n-C16:1) | CTP + 1,2-dihexadec-9-enoyl-sn-glycerol 3-phosphate → PPi + H+ + CDP-1,2-dihexadec-9-enoylglycerol | cytosol | 2.7.7.41 | bin35.fa_assembly.RAST.CDS.1987 and bin35.fa_assembly.RAST.CDS.1987_mRNA | -

Genes: bin35.fa_assembly.RAST.CDS.1820, bin35.fa_assembly.RAST.CDS.1820_mRNA, bin35.fa_assembly.RAST.CDS.928_mRNA, bin35.fa_assembly.RAST.CDS.928, bin35.fa_assembly.RAST.CDS.1987, bin35.fa_assembly.RAST.CDS.1987_mRNA, bin35.fa_assembly.RAST.CDS.363_mRNA, bin35.fa_assembly.RAST.CDS.363, bin35.fa_assembly.RAST.CDS.2034, bin35.fa_assembly.RAST.CDS.2034_mRNA, bin35.fa_assembly.RAST.CDS.224, bin35.fa_assembly.RAST.CDS.1911_mRNA, bin35.fa_assembly.RAST.CDS.1911, bin35.fa_assembly.RAST.CDS.408_mRNA, bin35.fa_assembly.RAST.CDS.408